One subsystem of universe_archaea (cdanielmachado/carveme), a genome-scale metabolic model of an organism or community that the file does not name: 21 reactions.
The model file names no subsystems; reactions are grouped by the subsystem or pathway that their identifiers have in BiGG, VMH, KEGG or MetaCyc, so a group may be only a fragment of its pathway.

- L-Lysine + O2 => 5-Aminopentanamide + CO2 + H2O + H+ in the cytosol. Lysine oxygenase (EC 1.13.12.2), no gene assigned.
- 5-Aminopentanamide + H2O + H+ => 5-Aminopentanoate + Ammonium in the cytosol. 5 aminopentanamide amidohydrolase, no gene assigned.
- 5-Aminopentanoate + 2-Oxoglutarate <=> L-Glutamate + 5-Oxopentanoate in the cytosol. 5-aminopentanoate:2-oxoglutarate aminotransferase (EC 2.6.1.48), no gene assigned.
- 2 Oxoadipate + L-Glutamate <=> L 2 Aminoadipate + 2-Oxoglutarate in the cytosol. 2 aminoadipate transaminase (EC 2.6.1.39), no gene assigned.
- 1,5-Diaminopentane + 2-Oxoglutarate => L-Glutamate + H2O + H+ + Piperideine in the cytosol. Cadaverine aminotranferase, no gene assigned.
- 2 H2O + Nicotinamide adenine dinucleotide + Piperideine => 5-Aminopentanoate + H+ + Nicotinamide adenine dinucleotide - reduced in the cytosol. Piperideine dehydrogenase (EC 1.5.1), no gene assigned.
- 2-Oxoglutarate + D-Lysine <=> 6-Amino-2-oxohexanoate + D-Glutamate in the cytosol. D Lysine2 oxoglutarate aminotransferase, no gene assigned.
- 6-Amino-2-oxohexanoate => Delta1-Piperideine-2-carboxylate + H2O in the cytosol. PPD2CSPp spontaneous cyclization reaction, no gene assigned.
- Delta1-Piperideine-2-carboxylate + H+ + Nicotinamide adenine dinucleotide phosphate - reduced => L-pipecolic acid; piperidine-2-carboxylic acid + Nicotinamide adenine dinucleotide phosphate in the cytosol. L PipecolateNADP 2 oxidoreductase (EC 1.5.1.1, 1.5.1.21, 1.5.1.25), no gene assigned.
- L-pipecolic acid; piperidine-2-carboxylic acid + O2 => Hydrogen peroxide + H+ + 2,3,4,5-Tetrahydropyridine-2-carboxylate in the cytosol. L Pipecolateoxygen 1 6 oxidoreductase (EC 1.5.3.7), no gene assigned.
- H2O + H+ + 2,3,4,5-Tetrahydropyridine-2-carboxylate <=> L 2 Aminoadipate 6 semialdehyde in the cytosol. AAPSAS (EC 1.2.1.31, 1.4.1.18), no gene assigned.
- L 2 Aminoadipate 6 semialdehyde + H2O + Nicotinamide adenine dinucleotide => L 2 Aminoadipate + 2 H+ + Nicotinamide adenine dinucleotide - reduced in the cytosol. L-aminoadipate-semialdehyde dehydrogenase (NADH) (EC 1.2.1.31), no gene assigned.
- D-Lysine + Pyruvate <=> 6-Amino-2-oxohexanoate + D-Alanine in the cytosol. D Lysinepyruvate aminotransferase, no gene assigned.
- 2-Oxoglutarate + Glutarate + O2 => (S)-2-Hydroxyglutarate + CO2 + Succinate in the cytosol. Glutarate hydroxylase, no gene assigned.
- H2O + Nicotinamide adenine dinucleotide + 5-Oxopentanoate <=> Glutarate + 2 H+ + Nicotinamide adenine dinucleotide - reduced in the cytosol. Glutarate-semialdehyde:NAD+ oxidoreductase (EC 1.2.1.20), no gene assigned.
- ATP + Coenzyme A + Glutarate => ADP + Glutaryl-CoA mitochondria + Phosphate in the cytosol. Glutaryl-CoA synthetase (EC 6.2.1.6), no gene assigned.
- S-Glutaryldihydrolipoamide + Coenzyme A <=> Dihydrolipoamide + Glutaryl-CoA mitochondria in the cytosol. Glutaryl CoAdihydrolipoamide S succinyltransferase (EC 2.3.1.61), no gene assigned.
- Flavin adenine dinucleotide oxidized + Glutaryl-CoA mitochondria + H+ => Crotonoyl-CoA + CO2 + Flavin adenine dinucleotide reduced in the cytosol. Glutaryl-CoA dehydrogenase (citosol) (EC 1.3.8.6, 1.3.99.7), no gene assigned.
- L-Lysine <=> D-Lysine in the cytosol. Lysine racemase (EC 5.1.1.5, 5.1.1.9), no gene assigned.
- Flavin adenine dinucleotide oxidized + H2O + D-Lysine => 6-Amino-2-oxohexanoate + Flavin adenine dinucleotide reduced + Ammonium in the cytosol. D Amino acid dehydrogenase, no gene assigned.
- 2 Oxoadipate + H+ + Lipoamide => S-Glutaryldihydrolipoamide + CO2 in the cytosol. 2 Oxoadipatelipoamde 2 oxidoreductase decarboxylating and acceptor succinylating (EC 1.2.4.2), no gene assigned.

Subsystem: Lysine metabolism